Terpenoid backbone biosynthesis in Edwardsiella ictaluri (strain 93-146)
Subsystem of Path2Models BMID000000140238, a genome-scale metabolic model of Edwardsiella ictaluri (strain 93-146). It holds 17 reactions and 21 genes.
The model assigns no subsystems; reactions are grouped by the KEGG pathway of their KEGG reaction, so a group may be only a fragment of its pathway. Arrows are two-way because the pipeline did not curate directions.

1. Acetyl-CoA:acetyl-CoA C-acetyltransferase (MNXR341_i), EC 2.3.1.16, 2.3.1.9
   CoA + acetoacetyl-CoA(4-) <-> 2 acetyl-CoA(4-)  (intracellular)
   Genes: NT01EI_2209

2. 1-Deoxy-D-xylulose-5-phosphate pyruvate-lyase (carboxylating) (MNXR1819_i), EC 2.2.1.7
   H(+) + pyruvate + D-glyceraldehyde 3-phosphate <-> CO(2) + 1-deoxy-D-xylulose 5-phosphate(2-)  (intracellular)
   Genes: NT01EI_1061 or MetaCyc_GCMY_1050_MONOMER

3. 1-Deoxy-D-xylulose-5-phosphate isomeroreductase (MNXR1818_i), EC 1.1.1.267
   H(+) + NADPH + 1-deoxy-D-xylulose 5-phosphate(2-) <-> 2-C-methyl-D-erythritol 4-phosphate(2-) + NADP(+)  (intracellular)
   Genes: NT01EI_0842 or MetaCyc_GCMY_833_MONOMER

4. CTP: 2-C-Methyl-D-erythritol 4-phosphate cytidylyltransferase (MNXR3483_i), EC 2.7.7.60
   H(+) + diphosphate(3-) + 4-CDP-2-C-methyl-D-erythritol(2-) <-> H(+) + 2-C-methyl-D-erythritol 4-phosphate(2-) + CTP(3-)  (intracellular)
   Genes: NT01EI_3256 or MetaCyc_GCMY_3230_MONOMER

5. dimethyallyl diphosphate:NADP+ oxidoreductase (MNXR57608_i), EC 1.17.1.2
   Dimethylallyl diphosphate + H2O + NADP(+) <-> H(+) + NADPH + 1-hydroxy-2-methyl-2-(E)-butenyl 4-diphosphate  (intracellular)
   Genes: NT01EI_0682 or MetaCyc_GCMY_677_MONOMER

6. (E)-4-hydroxy-3-methylbut-2-en-1-yl-diphosphate:oxidized ferredoxin oxidoreductase (hydrating) (MNXR57061_i), EC 1.17.7.1
   H(+) + 2-C-methyl-D-erythritol 2,4-cyclic diphosphate(2-) + 2 reduced ferredoxin <-> 2 oxidized ferredoxin + H2O + 1-hydroxy-2-methyl-2-(E)-butenyl 4-diphosphate  (intracellular)
   Genes: NT01EI_3169 or MetaCyc_GCMY_3142_MONOMER

7. R08210 (MNXR55241_i), EC 1.17.1.2
   Dimethylallyl diphosphate + H2O + NAD(+) <-> H(+) + NADH(2-) + 1-hydroxy-2-methyl-2-(E)-butenyl 4-diphosphate  (intracellular)
   Genes: NT01EI_0682

8. isopentenyl-diphosphate:NAD(P)+ oxidoreductase (MNXR57060_i), EC 1.17.1.2
   H2O + NADP(+) + Isopentenyl diphosphate <-> H(+) + NADPH + 1-hydroxy-2-methyl-2-(E)-butenyl 4-diphosphate  (intracellular)
   Genes: NT01EI_0682 or MetaCyc_GCMY_677_MONOMER

9. isopentenyl-diphosphate:NAD+ oxidoreductase (MNXR55660_i), EC 1.17.1.2
   H2O + NAD(+) + Isopentenyl diphosphate <-> H(+) + NADH(2-) + 1-hydroxy-2-methyl-2-(E)-butenyl 4-diphosphate  (intracellular)
   Genes: NT01EI_0682

10. 2-trans,6-trans-farnesol:NADP+ 1-oxidoreductase (MNXR7098_i), EC 1.1.1.216
   H(+) + (2E,6E)-farnesal + NADPH <-> (2E,6E)-farnesol + NADP(+)  (intracellular)

11. ATP:4-(Cytidine 5'-diphospho)-2-C-methyl-D-erythritol 2-phosphotransferase (MNXR1102_i), EC 2.7.1.148
   H(+) + 4-CDP-2-C-methyl-D-erythritol 2-phosphate + ADP <-> 4-CDP-2-C-methyl-D-erythritol(2-) + ATP  (intracellular)
   Genes: NT01EI_1561 or MetaCyc_GCMY_1544_MONOMER

12. 2-Phospho-4-(cytidine 5'-diphospho)-2-C-methyl-D-erythritol CMP-lyase (cyclizing) (MNXR3474_i), EC 4.6.1.12
   4-CDP-2-C-methyl-D-erythritol 2-phosphate <-> 2-C-methyl-D-erythritol 2,4-cyclic diphosphate(2-) + CMP  (intracellular)
   Genes: NT01EI_3255 or MetaCyc_GCMY_3229_MONOMER

13. Isopentenyl-diphosphate delta3-delta2-isomerase (MNXR55657_i), EC 5.3.3.2
   Dimethylallyl diphosphate <-> Isopentenyl diphosphate  (intracellular)
   Genes: NT01EI_3775 or MetaCyc_GCMY_3749_MONOMER

14. GPPSYN-RXN (MNXR55238_i), EC 2.5.1.1, 2.5.1.10, 2.5.1.29
   Dimethylallyl diphosphate + Isopentenyl diphosphate <-> Geranyl diphosphate + diphosphate(3-)  (intracellular)
   Genes: NT01EI_1062

15. Geranyl-diphosphate:isopentenyl-diphosphate geranyltrans-transferase (MNXR55607_i), EC 2.5.1.1, 2.5.1.10, 2.5.1.29
   Geranyl diphosphate + Isopentenyl diphosphate <-> diphosphate(3-) + Farnesyl diphosphate  (intracellular)
   Genes: NT01EI_1062

16. (2E,6E)-farnesyl-diphosphate:isopentenyl-diphosphate cistransferase (adding 8 isopentenyl units) (MNXR55990_i), EC 2.5.1.31
   Farnesyl diphosphate + 8 Isopentenyl diphosphate <-> 8 diphosphate(3-) + Undecaprenyl diphosphate  (intracellular)
   Genes: NT01EI_0843 or MetaCyc_GCMY_834_MONOMER

17. (2E,6E)-farnesyl-diphosphate:isopentenyl-diphosphate farnesyltranstransferase (adding 5 isopentenyl units) (MNXR55805_i), EC 2.5.1.90
   Farnesyl diphosphate + 5 Isopentenyl diphosphate <-> 5 diphosphate(3-) + all-trans-Octaprenyl diphosphate  (intracellular)
   Genes: NT01EI_0448